Glyoxylate and dicarboxylate metabolism in Eisenbergiella tayi (metagenomic species pangenome msp_0014)
Subsystem of Gut microbiome atlas model msp_0014, a genome-scale metabolic model of Eisenbergiella tayi (metagenomic species pangenome msp_0014). It holds 15 reactions.
The model file names no subsystems; reactions are grouped by the subsystem or pathway that their identifiers have in BiGG, VMH, KEGG or MetaCyc, so a group may be only a fragment of its pathway.

1. hydrogen-peroxide:hydrogen-peroxide oxidoreductase, EC 1.11.1.6
   2 H2O2 → 2 H2O + O2  (cytosol)

2. 4-Hydroxy-2-oxoglutarate glyoxylate-lyase, EC 4.1.3.16, 4.1.1.3, 4.1.2.14
   4-Hydroxy-2-oxoglutarate → Pyruvate + Glyoxalate  (cytosol)

3. Glycolate:NADP+ oxidoreductase, EC 1.1.1.79, 1.1.1.26
   NADPH + Glyoxalate + H+ → NADP + Glycolate  (cytosol)

4. (S)-2-Hydroxy-acid:oxygen 2-oxidoreductase, EC 1.1.3.15
   O2 + Glycolate → H2O2 + Glyoxalate  (cytosol)

5. Glycolate:NAD+ oxidoreductase, EC 1.1.1.26, 1.1.1.29
   NADH + Glyoxalate + H+ → NAD + Glycolate  (cytosol)

6. Formate:NAD+ oxidoreductase, EC 1.2.1.2
   NAD + Formate → NADH + CO2  (cytosol)

7. glycine synthase, EC 2.1.2.10
   NAD + Glycine + Tetrahydrofolate ⇌ NADH + CO2 + NH3 + 5-10-Methylenetetrahydrofolate  (cytosol)

8. 2-Phosphoglycolate phosphohydrolase, EC 3.1.3.18
   H2O + 2-Phosphoglycolate → Phosphate + H+ + Glycolate  (cytosol)

9. Hydroxypyruvate ketol-isomerase, EC 5.3.1.22
   Hydroxypyruvate ⇌ Tartronate semialdehyde  (cytosol)

10. (R)-Glycerate:NAD+ oxidoreductase, EC 1.1.1.60
   NADH + H+ + Tartronate semialdehyde → NAD + Glycerate  (cytosol)

11. (R)-Glycerate:NADP+ oxidoreductase, EC 1.1.1.60
   NADPH + H+ + Tartronate semialdehyde → NADP + Glycerate  (cytosol)

12. Glycol:NAD+ oxidoreductase, EC 1.1.1.77
   NAD + 1,2-Ethanediol ⇌ NADH + H+ + Glycolaldehyde  (cytosol)

13. (R)-3-Hydroxybutanoyl-CoA:NADP+ oxidoreductase, EC 1.1.1.36
   NADPH + H+ + Acetoacetyl-CoA → NADP + (R)-3-Hydroxybutanoyl-CoA  (cytosol)

14. (3R)-3-Hydroxybutanoyl-CoA hydro-lyase, EC 4.2.1.55
   (R)-3-Hydroxybutanoyl-CoA ⇌ H2O + Crotonyl-CoA  (cytosol)

15. L-Glutamate:ferredoxin oxidoreductase (transaminating), EC 1.4.7.1
   2-Oxoglutarate + L-Glutamine + 2 H+ + 2 Reducedferredoxin → 2 L-Glutamate + 2 Oxidizedferredoxin  (cytosol)